One subsystem of 2702.501 (emmamglass/bacterialvaginosis_interactions), a genome-scale metabolic model of Gardnerella vaginalis: 10 reactions and 6 genes.
The model file names no subsystems; reactions are grouped by the subsystem or pathway that their identifiers have in BiGG, VMH, KEGG or MetaCyc, so a group may be only a fragment of its pathway.
Identifiers like gva:HMPREF0424_1194 are KEGG genes, often of other species, which seem to stand in for this genome's matching genes.

1. CoA:apo-[acyl-carrier-protein] pantetheinephosphotransferase, EC 2.7.8.-, 2.7.8.7
   CoA + apo-ACP ⇌ Adenosine 3-5-bisphosphate + ACP  (cytosol)
   Genes: gva:HMPREF0424_1194

2. Acetolactate Synthase, EC 2.2.1.6
   2 Pyruvate + H+ → CO2 + ALCTT  (cytosol)
   Genes: gva:HMPREF0424_1043

3. ATP:pantothenate 4'-phosphotransferase, EC 2.7.1.33, 2.7.1.34
   Pantetheine + ATP ⇌ Phosphopantetheine + ADP + H+  (cytosol)
   Genes: gva:HMPREF0424_1063

4. Pantetheine-Phosphate Adenylyltransferase, EC 2.7.7.3
   Phosphopantetheine + ATP → Dephospho-CoA + PPi  (cytosol)
   Genes: gva:HMPREF0424_0332

5. Dephospho-Coa Kinase, EC 2.7.1.24
   ATP + Dephospho-CoA → ADP + CoA + H+  (cytosol)
   Genes: gva:HMPREF0424_0605

6. ATP:pantothenate 4'-phosphotransferase, EC 2.7.1.33
   N-Pantothenoylcysteine + ATP ⇌ (R)-4'-Phosphopantothenoyl-L-cysteine + ADP + H+  (cytosol)
   Genes: gva:HMPREF0424_1063

7. (R)-pantetheine amidohydrolase, EC 3.5.1.92
   H2O + Pantetheine ⇌ PAN + Cysteamine  (cytosol)

8. ATP:pantothenate 4'-phosphotransferase, EC 2.7.1.33
   PAN + ATP ⇌ 4-phosphopantothenate + ADP + H+  (cytosol)
   Genes: gva:HMPREF0424_1063

9. Pantothenate amidohydrolase, EC 3.5.1.22
   H2O + PAN ⇌ beta-Alanine + Pantoate  (cytosol)

10. (R)-Pantoate:NADP+ 2-oxidoreductase, EC 1.1.1.169
   Pantoate + NADP ⇌ 2-Dehydropantoate + NADPH + H+  (cytosol)
   Genes: gva:HMPREF0424_1333

Subsystem: Pantothenate and CoA biosynthesis